# Carbapenem biosynthesis - Serratia sp. JSRIV001
KEGG pathway serv00332
Organism: Serratia sp. JSRIV001 (Prokaryotes > Bacteria > Enterobacteria > Serratia)
Genes are placed on KEGG's reference pathway by orthology. The organism may not use every step.
Only part of this genome's gene assignments is listed here.
Class: Metabolism > Biosynthesis of other secondary metabolites

Carbapenems are broad-spectrum beta-lactam antibiotics, which are often considered as the antibiotics of last resort. A naturally occurring carbapenem, thienamycin, was first discovered in Streptomyces cattleya. This diagram shows how a simple carbapenem, carbapenem-3-carboxylate, is synthesized from malonyl-CoA and pyrroline-5-carboxylate. For structurally complex carbapenems, such as thienamycin, olivanic acid, epi-thienamycin and carbapenems of the OA-6129 group, uncertainty remains about the mechanism and timing for the inversion of the C-5 carbapenam bridgehead, the desaturation of the C-2/C-3 bond and the attachment of the C-2 and C-6 side chains.

## Reactions
- L-Glutamate => L-Glutamyl 5-phosphate. ATP + L-Glutamate <=> ADP + L-Glutamyl 5-phosphate (R00239, EC 2.7.2.11). Catalysed by glutamate 5-kinase: proB (KGP17_05335).
- L-Glutamyl 5-phosphate => L-Glutamate 5-semialdehyde. L-Glutamate 5-semialdehyde + Orthophosphate + NADP+ <=> L-Glutamyl 5-phosphate + NADPH + H+ (R03313, EC 1.2.1.41). Catalysed by glutamate-5-semialdehyde dehydrogenase: proA (KGP17_05340).
